A KEGG organism pathway
Organism: Cavia porcellus (domestic guinea pig) (Eukaryotes > Animals > Mammals > Rodents)
Derived from the reference map by orthology, which does not show that the pathway is active here.

[Reactions]
epsilon-Caprolactone => 6-Hydroxyhexanoic acid. epsilon-Caprolactone + H2O <=> 6-Hydroxyhexanoic acid (R03751, EC 3.1.1.17). Catalysed by gluconolactonase: Rgn (100725528).
6-Hydroxyhexanoic acid => Adipate semialdehyde. 6-Hydroxyhexanoic acid + NADP+ <=> Adipate semialdehyde + NADPH + H+ (R05231, EC 1.1.1.2). Catalysed by alcohol dehydrogenase (NADP+): Akr1a1 (100735047).
1-Hydroxymethylnaphthalene => 1-Naphthaldehyde. 1-Hydroxymethylnaphthalene + NAD+ <=> 1-Naphthaldehyde + NADH + H+ (R06917, EC 1.1.1.1). Catalysed by S-(hydroxymethyl)glutathione dehydrogenase / alcohol dehydrogenase: Adh5 (100719427).
(2-Naphthyl)methanol => 2-Naphthaldehyde. (2-Naphthyl)methanol + NAD+ <=> 2-Naphthaldehyde + NADH + H+ (R06927, EC 1.1.1.1). Catalysed by S-(hydroxymethyl)glutathione dehydrogenase / alcohol dehydrogenase: Adh5.

This pathway is Degradation of aromatic compounds - Cavia porcellus (domestic guinea pig).
KEGG pathway cpoc01220
Class: Pathway map
